Glyoxylate and dicarboxylate metabolism in Aerococcus viridans
Subsystem of KBase model GCF_001543285.1, a genome-scale metabolic model of Aerococcus viridans. It holds 5 reactions and 4 genes.
The model file names no subsystems; reactions are grouped by the subsystem or pathway that their identifiers have in BiGG, VMH, KEGG or MetaCyc, so a group may be only a fragment of its pathway.

1. hydrogen-peroxide:hydrogen-peroxide oxidoreductase (rxn00006_c0), EC 1.11.1.21, 1.11.1.6
   2 H2O2 → 2 H2O + O2  (cytosol)
   Genes: AWM76_RS08840 and AWM76_RS07600

2. glycolaldehyde:NAD+ oxidoreductase (rxn00979_c0), EC 1.2.1.21
   H2O + NAD + Glycolaldehyde → NADH + 2 H+ + Glycolate  (cytosol)

3. Glycolate:oxygen 2-oxidoreductase (rxn00333_c0), EC 1.1.3.15
   O2 + Glycolate → H2O2 + Glyoxalate  (cytosol)
   Genes: AWM76_RS09425

4. aldehyde dehydrogenase (glyoxylate, NAD) (rxn05734_c0)
   H2O + NAD + Glyoxalate ⇌ NADH + 2 H+ + Oxalate  (cytosol)
   Genes: AWM76_RS06885

5. isocitrate glyoxylate-lyase (succinate-forming) (rxn00336_c0), EC 4.1.3.1
   Succinate + Glyoxalate → Isocitrate  (cytosol)

Genes: AWM76_RS06885, AWM76_RS08840, AWM76_RS07600, AWM76_RS09425